Cell cycle - Caulobacter - Rickettsia canadensis McKiel
KEGG pathway rcm04112
Organism: Rickettsia canadensis McKiel (Prokaryotes > Bacteria > Alphaproteobacteria > Rickettsia)
Derived from the reference map by orthology, which does not show that the pathway is active here.
Class: Cellular Processes > Cell growth and death

[Interactions and regulation (reference wiring, genes placed by orthology)]
* A1E_01325 [pleC] activates pleD by phosphorylation.
* A1E_01825 [dnaA] induces expression of A1E_02265 [dnaB].
* The complex of clpP + A1E_04600 [clpX] inhibits A1E_00340 [ctrA].
* A1E_00340 [ctrA] induces expression of A1E_01435 [ftsQ], A1E_04405 [ftsZ], A1E_01440 [ftsA], A1E_03315 [ftsW], A1E_03310 [murG] and pleD.

[Genes]
* A1E_03015: ribonucleotide-diphosphate reductase subunit alpha [K01338; EC 3.4.21.53]
* clpP (A1E_02570): ATP-dependent Clp protease proteolytic subunit [K01358; EC 3.4.21.92]
* A1E_01825: hypothetical protein [K02313]
* A1E_02265: replicative DNA helicase [K02314; EC 5.6.2.3]
* pleD (A1E_01370): response regulator PleD [K02488; EC 2.7.7.65]
* A1E_03310: N-acetylglucosaminyl transferase [K02563; EC 2.4.1.227]
* A1E_04405: cell division protein FtsZ [K03531]
* A1E_04600: ATP-dependent protease ATP-binding subunit [K03544]
* A1E_03315: Cell division protein FtsW [K03588; EC 2.4.99.28]
* A1E_01435: cell division protein ftsQ [K03589]
* A1E_01440: Cell division protein FtsA [K03590]
* A1E_05555: aspartyl protease family protein [K06985]
* A1E_01325: Histidine kinase sensor protein [K07716; EC 2.7.13.3]
* A1E_00820: putative monovalent cation/H+ antiporter subunit E [K11749; EC 3.4.24.-]
* A1E_00340: preprotein translocase subunit SecB [K13584]
